One subsystem of Path2Models BMID000000142170, a genome-scale metabolic model of Clostridium stercorarium subsp. stercorarium (strain ATCC 35414 / DSM 8532 / NCIMB 11754): 3 reactions and 1 gene.
The model assigns no subsystems; reactions are grouped by the KEGG pathway of their KEGG reaction, so a group may be only a fragment of its pathway. Arrows are two-way because the pipeline did not curate directions.

1. ATP:FMN adenylyltransferase, EC 2.7.7.2
   H(+) + ATP + flavin mononucleotide <-> diphosphate(3-) + FAD  (intracellular)
   Genes: Cst_c10930

2. ATP:riboflavin 5'-phosphotransferase, EC 2.7.1.26
   H(+) + flavin mononucleotide + ADP <-> riboflavin + ATP  (intracellular)
   Genes: Cst_c10930

3. CTP:riboflavin 5'-phosphotransferase, EC 2.7.1.161
   H(+) + CDP + flavin mononucleotide <-> riboflavin + CTP(3-)  (intracellular)
   Genes: Cst_c10930

Subsystem: Riboflavin metabolism